# Arginine and proline metabolism - Erythrobacter sp. JK5
KEGG pathway eryt00330
Organism: Erythrobacter sp. JK5 (Prokaryotes > Bacteria > Alphaproteobacteria > Erythrobacter)
Genes are placed on KEGG's reference pathway by orthology. The organism may not use every step.
Class: Metabolism > Amino acid metabolism

Proline biosynthesis, glutamate => proline (module M00015, complete in this genome)
1) L-Glutamate => L-Glutamyl 5-phosphate. ATP + L-Glutamate <=> ADP + L-Glutamyl 5-phosphate (R00239, EC 2.7.2.11). Catalysed by glutamate 5-kinase: KDC96_08755.
2) L-Glutamyl 5-phosphate => L-Glutamate 5-semialdehyde. L-Glutamate 5-semialdehyde + Orthophosphate + NADP+ <=> L-Glutamyl 5-phosphate + NADPH + H+ (R03313, EC 1.2.1.41). Catalysed by glutamate-5-semialdehyde dehydrogenase: KDC96_13185.
3) L-Glutamate 5-semialdehyde <=> (S)-1-Pyrroline-5-carboxylate. L-Glutamate 5-semialdehyde <=> (S)-1-Pyrroline-5-carboxylate + H2O (R03314). Non-enzymatic.
4) (S)-1-Pyrroline-5-carboxylate <=> L-Proline. L-Proline + NADP+ <=> (S)-1-Pyrroline-5-carboxylate + NADPH + H+ (R01251, EC 1.5.1.2). Catalysed by pyrroline-5-carboxylate reductase: KDC96_08785.

Proline degradation, proline => glutamate (module M00970, complete in this genome)
1) L-Proline => (S)-1-Pyrroline-5-carboxylate. L-Proline + Quinone <=> (S)-1-Pyrroline-5-carboxylate + Hydroquinone (R01253, EC 1.5.5.2). Catalysed by RHH-type transcriptional regulator, proline utilization regulon repressor / proline dehydrogenase / delta 1-pyrroline-5-carboxylate dehydrogenase: putA (KDC96_11415).
2) (S)-1-Pyrroline-5-carboxylate <=> L-Glutamate 5-semialdehyde. L-Glutamate 5-semialdehyde <=> (S)-1-Pyrroline-5-carboxylate + H2O (R03314). Non-enzymatic.
3) L-Glutamate 5-semialdehyde => L-Glutamate. L-Glutamate 5-semialdehyde + NADP+ + H2O <=> L-Glutamate + NADPH + H+ (R13148, EC 1.2.1.88). Catalysed by RHH-type transcriptional regulator, proline utilization regulon repressor / proline dehydrogenase / delta 1-pyrroline-5-carboxylate dehydrogenase: putA.

Arginine succinyltransferase pathway, arginine => glutamate (module M00879, partly present)
1) L-Arginine => N2-Succinyl-L-arginine. Succinyl-CoA + L-Arginine <=> CoA + N2-Succinyl-L-arginine (R00832, EC 2.3.1.109). Catalysed by arginine N-succinyltransferase: KDC96_02090.
2) N2-Succinyl-L-arginine => N2-Succinyl-L-ornithine. N2-Succinyl-L-arginine + 2 H2O <=> N2-Succinyl-L-ornithine + CO2 + 2 Ammonia (R04189, EC 3.5.3.23). Catalysed by succinylarginine dihydrolase: KDC96_02085.
3) N2-Succinyl-L-ornithine => N-Succinyl-L-glutamate 5-semialdehyde. Reaction R04217. No gene is listed for this step.
4) N-Succinyl-L-glutamate 5-semialdehyde => N-Succinyl-L-glutamate. N-Succinyl-L-glutamate 5-semialdehyde + NAD+ + H2O <=> N-Succinyl-L-glutamate + NADH + H+ (R05049, EC 1.2.1.71). Catalysed by succinylglutamic semialdehyde dehydrogenase: astD (KDC96_07750).
5) N-Succinyl-L-glutamate => L-Glutamate. Reaction R00411. No gene is listed for this step.

Further reactions
* N-Acetylputrescine => N4-Acetylaminobutanal. N-Acetylputrescine + H2O + Oxygen <=> N4-Acetylaminobutanal + Ammonia + Hydrogen peroxide (R04025, EC 1.4.3.4). Catalysed by monoamine oxidase: KDC96_11250.
* (S)-1-Pyrroline-5-carboxylate <=> L-Proline. L-Proline + NAD+ <=> (S)-1-Pyrroline-5-carboxylate + NADH + H+ (R01248, EC 1.5.1.2). Catalysed by pyrroline-5-carboxylate reductase: KDC96_08785.
* L-Ornithine => Putrescine. L-Ornithine <=> Putrescine + CO2 (R00670, EC 4.1.1.17). Catalysed by ornithine decarboxylase: KDC96_06290.
* 4-Guanidinobutanamide => 4-Guanidinobutanoate. 4-Guanidinobutanamide + H2O <=> 4-Guanidinobutanoate + Ammonia (R03180, EC 3.5.1.4). Catalysed by amidase: KDC96_03075, KDC96_09480.
* Agmatine => N-Carbamoylputrescine. Agmatine + H2O <=> N-Carbamoylputrescine + Ammonia (R01416, EC 3.5.3.12). Catalysed by agmatine deiminase: KDC96_12220.
* N-Carbamoylputrescine => Putrescine. N-Carbamoylputrescine + H2O <=> Putrescine + CO2 + Ammonia (R01152, EC 3.5.1.53). Catalysed by N-carbamoylputrescine amidase: aguB (KDC96_10510).
* Agmatine => N1-[(S)-3-amino-3-carboxypropyl]agmatine. N1-[(S)-3-amino-3-carboxypropyl]agmatine + NADP+ + H2O <=> Agmatine + L-Aspartate 4-semialdehyde + NADPH + H+ (R13291, EC 1.5.1.55). Catalysed by carboxyaminopropylagmatine dehydrogenase: KDC96_06320.
* N1-[(S)-3-amino-3-carboxypropyl]agmatine => N1-(3-Aminopropyl)agmatine. N1-[(S)-3-amino-3-carboxypropyl]agmatine <=> N1-(3-Aminopropyl)agmatine + CO2 (R13284, EC 4.1.1.127). Catalysed by carboxyaminopropylagmatine decarboxylase: KDC96_06310.
* N-Methylhydantoin <=> N-Carbamoylsarcosine. ATP + N-Methylhydantoin + 2 H2O <=> ADP + Orthophosphate + N-Carbamoylsarcosine (R03187, EC 3.5.2.14). Catalysed by N-methylhydantoinase A: KDC96_11130; N-methylhydantoinase B: KDC96_11135.
* L-Glutamate 5-semialdehyde => L-Glutamate. L-Glutamate 5-semialdehyde + NAD+ + H2O <=> L-Glutamate + NADH + H+ (R00245, EC 1.2.1.88). Catalysed by RHH-type transcriptional regulator, proline utilization regulon repressor / proline dehydrogenase / delta 1-pyrroline-5-carboxylate dehydrogenase: putA.
* (S)-1-Pyrroline-5-carboxylate => L-Glutamate. (S)-1-Pyrroline-5-carboxylate + NAD+ + 2 H2O <=> L-Glutamate + NADH + H+ (R00707, EC 1.2.1.88). Catalysed by RHH-type transcriptional regulator, proline utilization regulon repressor / proline dehydrogenase / delta 1-pyrroline-5-carboxylate dehydrogenase: putA.
* L-Proline => Hydroxyproline. L-Proline + 2-Oxoglutarate + Oxygen <=> Hydroxyproline + Succinate + CO2 (R01252, EC 1.14.11.2). Catalysed by prolyl 4-hydroxylase: KDC96_07230, KDC96_07625.
* L-1-Pyrroline-3-hydroxy-5-carboxylate => Hydroxyproline. Hydroxyproline + NAD+ <=> L-1-Pyrroline-3-hydroxy-5-carboxylate + NADH + H+ (R03291, EC 1.5.1.2). Catalysed by pyrroline-5-carboxylate reductase: KDC96_08785.
* L-1-Pyrroline-3-hydroxy-5-carboxylate => Hydroxyproline. Hydroxyproline + NADP+ <=> L-1-Pyrroline-3-hydroxy-5-carboxylate + NADPH + H+ (R03293, EC 1.5.1.2). Catalysed by pyrroline-5-carboxylate reductase: KDC96_08785.
* L-4-Hydroxyglutamate semialdehyde => L-erythro-4-Hydroxyglutamate. L-erythro-4-Hydroxyglutamate + NADH + H+ <=> L-4-Hydroxyglutamate semialdehyde + NAD+ + H2O (R05051, EC 1.2.1.88). Catalysed by RHH-type transcriptional regulator, proline utilization regulon repressor / proline dehydrogenase / delta 1-pyrroline-5-carboxylate dehydrogenase: putA.
* L-1-Pyrroline-3-hydroxy-5-carboxylate => L-erythro-4-Hydroxyglutamate. L-1-Pyrroline-3-hydroxy-5-carboxylate + NAD+ + 2 H2O <=> L-erythro-4-Hydroxyglutamate + NADH + H+ (R04444, EC 1.2.1.88). Catalysed by RHH-type transcriptional regulator, proline utilization regulon repressor / proline dehydrogenase / delta 1-pyrroline-5-carboxylate dehydrogenase: putA.
* L-1-Pyrroline-3-hydroxy-5-carboxylate => L-erythro-4-Hydroxyglutamate. L-1-Pyrroline-3-hydroxy-5-carboxylate + NADP+ + 2 H2O <=> L-erythro-4-Hydroxyglutamate + NADPH + H+ (R04445, EC 1.2.1.88). Catalysed by RHH-type transcriptional regulator, proline utilization regulon repressor / proline dehydrogenase / delta 1-pyrroline-5-carboxylate dehydrogenase: putA.

Modules complete in this genome
* Proline biosynthesis, glutamate => proline (M00015)
* Proline degradation, proline => glutamate (M00970)
